One subsystem of blankName (saracardoso/Metabolic_Models), a genome-scale metabolic model of Homo sapiens: 76 reactions and 13 genes.

1. MAR07373, EC 3.2.1.51
   H2O + keratan sulfate I -> 6-deoxy-L-galactose + keratan sulfate I, degradation product 1  (extracellular)
   Genes: FUCA2 or FUCA1 Closed in the default model.

2. MAR07375, EC 3.2.1.51
   H2O + keratan sulfate I -> 6-deoxy-L-galactose + keratan sulfate I, degradation product 1  (lysosome)
   Genes: FUCA2 or FUCA1

3. MAR07376, EC 3.5.1.26
   H2O + keratan sulfate I, degradation product 1 -> [protein]-L-asparagine + keratan sulfate I, degradation product 2  (lysosome)
   Genes: AGA

4. MAR07377, EC 3.2.1.96
   H2O + keratan sulfate I, degradation product 2 -> keratan sulfate I, degradation product 3 + N-acetylglucosamine  (lysosome)
   Genes: ENGASE

5. MAR07378, EC 3.1.6.4, 3.2.1.18, 3.2.1.23, 3.4.16.5
   H2O + keratan sulfate I, degradation product 3 -> keratan sulfate I, degradation product 4 + N-acetylneuraminate  (lysosome)
   Genes: CTSA and GALNS and GLB1 and NEU1

6. MAR07379, EC 3.1.6.4, 3.2.1.18, 3.2.1.23, 3.4.16.5
   H2O + keratan sulfate I, degradation product 4 -> H+ + keratan sulfate I, degradation product 5 + sulfate  (lysosome)
   Genes: CTSA and GALNS and GLB1 and NEU1

7. MAR07380, EC 3.1.6.4, 3.2.1.18, 3.2.1.23, 3.4.16.5
   2 H2O + keratan sulfate I, degradation product 5 -> 2 galactose + keratan sulfate I, degradation product 6  (lysosome)
   Genes: CTSA and GALNS and GLB1 and NEU1

8. MAR07381, EC 3.1.6.14
   H2O + keratan sulfate I, degradation product 6 -> H+ + keratan sulfate I, degradation product 7 + sulfate  (lysosome)
   Genes: GNS

9. MAR07383, EC 3.2.1.52
   2 H2O + keratan sulfate I, degradation product 7 -> keratan sulfate I, degradation product 8 + 2 N-acetylglucosamine  (lysosome)
   Genes: HEXB or HEXD or HEXA

10. MAR07384, EC 3.1.6.4, 3.2.1.18, 3.2.1.23, 3.4.16.5
   H2O + keratan sulfate I, degradation product 8 -> galactose + keratan sulfate I, degradation product 9  (lysosome)
   Genes: CTSA and GALNS and GLB1 and NEU1

11. MAR07385, EC 3.1.6.14
   H2O + keratan sulfate I, degradation product 9 -> H+ + keratan sulfate I, degradation product 10 + sulfate  (lysosome)
   Genes: GNS

12. MAR07386, EC 3.2.1.52
   H2O + keratan sulfate I, degradation product 10 -> keratan sulfate I, degradation product 11 + N-acetylglucosamine  (lysosome)
   Genes: HEXB or HEXD or HEXA

13. MAR07388, EC 3.1.6.4, 3.2.1.18, 3.2.1.23, 3.4.16.5
   H2O + keratan sulfate I, degradation product 11 -> galactose + keratan sulfate I, degradation product 12  (lysosome)
   Genes: CTSA and GALNS and GLB1 and NEU1

14. MAR07389, EC 3.1.6.14
   H2O + keratan sulfate I, degradation product 12 -> H+ + keratan sulfate I, degradation product 13 + sulfate  (lysosome)
   Genes: GNS

15. MAR07390, EC 3.2.1.52
   H2O + keratan sulfate I, degradation product 13 -> keratan sulfate I, degradation product 14 + N-acetylglucosamine  (lysosome)
   Genes: HEXB or HEXD or HEXA

16. MAR07392, EC 3.1.6.4, 3.2.1.18, 3.2.1.23, 3.4.16.5
   H2O + keratan sulfate I, degradation product 14 -> galactose + keratan sulfate I, degradation product 15  (lysosome)
   Genes: CTSA and GALNS and GLB1 and NEU1

17. MAR07393, EC 3.1.6.14
   H2O + keratan sulfate I, degradation product 15 -> H+ + keratan sulfate I, degradation product 16 + sulfate  (lysosome)
   Genes: GNS

18. MAR07394, EC 3.2.1.52
   H2O + keratan sulfate I, degradation product 16 -> keratan sulfate I, degradation product 17 + N-acetylglucosamine  (lysosome)
   Genes: HEXB or HEXD or HEXA

19. MAR07396, EC 3.1.6.4, 3.2.1.18, 3.2.1.23, 3.4.16.5
   H2O + keratan sulfate I, degradation product 17 -> galactose + keratan sulfate I, degradation product 18  (lysosome)
   Genes: CTSA and GALNS and GLB1 and NEU1

20. MAR07397, EC 3.1.6.14
   H2O + keratan sulfate I, degradation product 18 -> H+ + keratan sulfate I, degradation product 19 + sulfate  (lysosome)
   Genes: GNS

21. MAR07399, EC 3.2.1.52
   H2O + keratan sulfate I, degradation product 19 -> keratan sulfate I, degradation product 20 + N-acetylglucosamine  (lysosome)
   Genes: HEXB or HEXD or HEXA

22. MAR07400, EC 3.1.6.4, 3.2.1.18, 3.2.1.23, 3.4.16.5
   H2O + keratan sulfate I, degradation product 20 -> galactose + keratan sulfate I, degradation product 21  (lysosome)
   Genes: CTSA and GALNS and GLB1 and NEU1

23. MAR07401, EC 3.1.6.14
   H2O + keratan sulfate I, degradation product 21 -> H+ + keratan sulfate I, degradation product 22 + sulfate  (lysosome)
   Genes: GNS

24. MAR07402, EC 3.2.1.52
   H2O + keratan sulfate I, degradation product 22 -> keratan sulfate I, degradation product 23 + N-acetylglucosamine  (lysosome)
   Genes: HEXB or HEXD or HEXA

25. MAR07404, EC 3.1.6.4, 3.2.1.18, 3.2.1.23, 3.4.16.5
   H2O + keratan sulfate I, degradation product 23 -> galactose + keratan sulfate I, degradation product 24  (lysosome)
   Genes: CTSA and GALNS and GLB1 and NEU1

26. MAR07405, EC 3.1.6.14
   H2O + keratan sulfate I, degradation product 24 -> H+ + keratan sulfate I, degradation product 25 + sulfate  (lysosome)
   Genes: GNS

27. MAR07406, EC 3.2.1.52
   H2O + keratan sulfate I, degradation product 25 -> keratan sulfate I, degradation product 26 + N-acetylglucosamine  (lysosome)
   Genes: HEXB or HEXD or HEXA

28. MAR07408, EC 3.1.6.4, 3.2.1.18, 3.2.1.23, 3.4.16.5
   H2O + keratan sulfate I, degradation product 26 -> galactose + keratan sulfate I, degradation product 27  (lysosome)
   Genes: CTSA and GALNS and GLB1 and NEU1

29. MAR07409, EC 3.1.6.14
   H2O + keratan sulfate I, degradation product 27 -> H+ + keratan sulfate I, degradation product 28 + sulfate  (lysosome)
   Genes: GNS

30. MAR07410, EC 3.2.1.52
   H2O + keratan sulfate I, degradation product 28 -> keratan sulfate I, degradation product 29 + N-acetylglucosamine  (lysosome)
   Genes: HEXB or HEXD or HEXA

31. MAR07412, EC 3.1.6.4, 3.2.1.18, 3.2.1.23, 3.4.16.5
   H2O + keratan sulfate I, degradation product 29 -> galactose + keratan sulfate I, degradation product 30  (lysosome)
   Genes: CTSA and GALNS and GLB1 and NEU1

32. MAR07413, EC 3.1.6.14
   H2O + keratan sulfate I, degradation product 30 -> H+ + keratan sulfate I, degradation product 31 + sulfate  (lysosome)
   Genes: GNS

33. MAR07414, EC 3.2.1.52
   H2O + keratan sulfate I, degradation product 31 -> keratan sulfate I, degradation product 32 + N-acetylglucosamine  (lysosome)
   Genes: HEXB or HEXD or HEXA

34. MAR07416, EC 3.1.6.4, 3.2.1.18, 3.2.1.23, 3.4.16.5
   H2O + keratan sulfate I, degradation product 32 -> galactose + keratan sulfate I, degradation product 33  (lysosome)
   Genes: CTSA and GALNS and GLB1 and NEU1

35. MAR07417, EC 3.1.6.14
   H2O + keratan sulfate I, degradation product 33 -> H+ + keratan sulfate I, degradation product 34 + sulfate  (lysosome)
   Genes: GNS

36. MAR07419, EC 3.2.1.52
   H2O + keratan sulfate I, degradation product 34 -> keratan sulfate I, degradation product 35 + N-acetylglucosamine  (lysosome)
   Genes: HEXB or HEXD or HEXA

37. MAR07420, EC 3.1.6.4, 3.2.1.18, 3.2.1.23, 3.4.16.5
   H2O + keratan sulfate I, degradation product 35 -> galactose + keratan sulfate I, degradation product 36  (lysosome)
   Genes: CTSA and GALNS and GLB1 and NEU1

38. MAR07421, EC 3.1.6.14
   H2O + keratan sulfate I, degradation product 36 -> H+ + keratan sulfate I, degradation product 37 + sulfate  (lysosome)
   Genes: GNS

39. MAR07422, EC 3.2.1.52
   H2O + keratan sulfate I, degradation product 37 -> keratan sulfate I, degradation product 38 + N-acetylglucosamine  (lysosome)
   Genes: HEXB or HEXD or HEXA

40. MAR07424, EC 3.1.6.4, 3.2.1.18, 3.2.1.23, 3.4.16.5
   H2O + keratan sulfate I, degradation product 38 -> galactose + keratan sulfate I, degradation product 39  (lysosome)
   Genes: CTSA and GALNS and GLB1 and NEU1

41. MAR07425, EC 3.2.1.52
   H2O + keratan sulfate I, degradation product 39 -> keratan sulfate I, degradation product 40 + N-acetylglucosamine  (lysosome)
   Genes: HEXB or HEXD or HEXA

42. MAR07426, EC 3.1.6.4, 3.2.1.18, 3.2.1.23, 3.4.16.5
   H2O + keratan sulfate I, degradation product 40 -> galactose + keratan sulfate I, degradation product 41  (lysosome)
   Genes: CTSA and GALNS and GLB1 and NEU1

43. MAR07427, EC 3.2.1.52
   H2O + keratan sulfate I, degradation product 41 -> (alpha-D-mannosyl)2-beta-D-mannosyl-N-acetylglucosamine + N-acetylglucosamine  (lysosome)
   Genes: HEXB or HEXD or HEXA

44. MAR07423, EC 3.2.1.52
   2 H2O + keratan sulfate I, degradation product 36 -> H+ + keratan sulfate I, degradation product 38 + N-acetylglucosamine + sulfate  (lysosome)
   Genes: HEXB or HEXD or HEXA

45. MAR07418, EC 3.2.1.52
   2 H2O + keratan sulfate I, degradation product 33 -> H+ + keratan sulfate I, degradation product 35 + N-acetylglucosamine + sulfate  (lysosome)
   Genes: HEXB or HEXD or HEXA

46. MAR07415, EC 3.2.1.52
   2 H2O + keratan sulfate I, degradation product 30 -> H+ + keratan sulfate I, degradation product 32 + N-acetylglucosamine + sulfate  (lysosome)
   Genes: HEXB or HEXD or HEXA

47. MAR07411, EC 3.2.1.52
   2 H2O + keratan sulfate I, degradation product 27 -> H+ + keratan sulfate I, degradation product 29 + N-acetylglucosamine + sulfate  (lysosome)
   Genes: HEXB or HEXD or HEXA

48. MAR07407, EC 3.2.1.52
   2 H2O + keratan sulfate I, degradation product 24 -> H+ + keratan sulfate I, degradation product 26 + N-acetylglucosamine + sulfate  (lysosome)
   Genes: HEXB or HEXD or HEXA

49. MAR07403, EC 3.2.1.52
   2 H2O + keratan sulfate I, degradation product 21 -> H+ + keratan sulfate I, degradation product 23 + N-acetylglucosamine + sulfate  (lysosome)
   Genes: HEXB or HEXD or HEXA

50. MAR07398, EC 3.2.1.52
   2 H2O + keratan sulfate I, degradation product 18 -> H+ + keratan sulfate I, degradation product 20 + N-acetylglucosamine + sulfate  (lysosome)
   Genes: HEXB or HEXD or HEXA

51. MAR07395, EC 3.2.1.52
   2 H2O + keratan sulfate I, degradation product 15 -> H+ + keratan sulfate I, degradation product 17 + N-acetylglucosamine + sulfate  (lysosome)
   Genes: HEXB or HEXD or HEXA

52. MAR07391, EC 3.2.1.52
   2 H2O + keratan sulfate I, degradation product 12 -> H+ + keratan sulfate I, degradation product 14 + N-acetylglucosamine + sulfate  (lysosome)
   Genes: HEXB or HEXD or HEXA

53. MAR07387, EC 3.2.1.52
   2 H2O + keratan sulfate I, degradation product 9 -> H+ + keratan sulfate I, degradation product 11 + N-acetylglucosamine + sulfate  (lysosome)
   Genes: HEXB or HEXD or HEXA

54. MAR07382, EC 3.2.1.52
   3 H2O + keratan sulfate I, degradation product 6 -> H+ + keratan sulfate I, degradation product 8 + 2 N-acetylglucosamine + sulfate  (lysosome)
   Genes: HEXB or HEXD or HEXA

55. MAR07455, EC 3.1.6.4, 3.2.1.18, 3.2.1.23, 3.4.16.5
   H2O + keratan sulfate II (core 2-linked) -> keratan sulfate II (core 2-linked), degradation product 1 + N-acetylneuraminate  (lysosome)
   Genes: CTSA and GALNS and GLB1 and NEU1

56. MAR07456, EC 3.1.6.4, 3.2.1.18, 3.2.1.23, 3.4.16.5
   H2O + keratan sulfate II (core 2-linked), degradation product 1 -> H+ + keratan sulfate II (core 2-linked), degradation product 2 + sulfate  (lysosome)
   Genes: CTSA and GALNS and GLB1 and NEU1

57. MAR07457, EC 3.1.6.4, 3.2.1.18, 3.2.1.23, 3.4.16.5
   2 H2O + keratan sulfate II (core 2-linked), degradation product 2 -> 2 galactose + keratan sulfate II (core 2-linked), degradation product 3  (lysosome)
   Genes: CTSA and GALNS and GLB1 and NEU1

58. MAR07458, EC 3.1.6.14
   H2O + keratan sulfate II (core 2-linked), degradation product 3 -> H+ + keratan sulfate II (core 2-linked), degradation product 4 + sulfate  (lysosome)
   Genes: GNS

59. MAR07460, EC 3.2.1.52
   H2O + keratan sulfate II (core 2-linked), degradation product 4 -> keratan sulfate II (core 2-linked), degradation product 5 + N-acetylglucosamine  (lysosome)
   Genes: HEXB or HEXD or HEXA

60. MAR07461, EC 3.1.6.4, 3.2.1.18, 3.2.1.23, 3.4.16.5
   H2O + keratan sulfate II (core 2-linked), degradation product 5 -> galactose + keratan sulfate II (core 2-linked), degradation product 6  (lysosome)
   Genes: CTSA and GALNS and GLB1 and NEU1

61. MAR07462, EC 3.2.1.52
   2 H2O + keratan sulfate II (core 2-linked), degradation product 6 -> H+ + keratan sulfate II (core 2-linked), degradation product 8 + N-acetylglucosamine + sulfate  (lysosome)
   Genes: HEXB or HEXD or HEXA

62. MAR07465, EC 3.1.6.4, 3.2.1.18, 3.2.1.23, 3.4.16.5
   H2O + keratan sulfate II (core 2-linked), degradation product 8 -> galactose + keratan sulfate II (core 2-linked), degradation product 9  (lysosome)
   Genes: CTSA and GALNS and GLB1 and NEU1

63. MAR07466, EC 3.2.1.52
   H2O + keratan sulfate II (core 2-linked), degradation product 9 -> F1alpha + N-acetylglucosamine  (lysosome)
   Genes: HEXB or HEXD or HEXA

64. MAR07467, EC 3.1.6.4, 3.2.1.18, 3.2.1.23, 3.4.16.5
   F1alpha + H2O -> core 6 + galactose  (lysosome)
   Genes: CTSA and GALNS and GLB1 and NEU1

65. MAR07468
   core 6 + H2O -> N-acetylglucosamine + Tn-antigen  (lysosome)

66. MAR07469, EC 3.2.1.49
   H+ + Tn-antigen + UDP -> [protein]-L-serine + UDP-N-acetyl-D-galactosamine  (lysosome)
   Genes: NAGA

67. N-Acetylgalactosaminidase, Alpha-, EC 3.2.1.49
   H+ + Tn-antigen + UDP -> UDP-N-acetyl-D-galactosamine + Protein-Linked Serine Or Threonine Residue (O-Glycosylation Site)  (lysosome)
   Genes: NAGA
   Evidence: PMID 2174888, 2551294 Closed in the default model.

68. MAR07463, EC 3.1.6.14
   H2O + keratan sulfate II (core 2-linked), degradation product 6 -> H+ + keratan sulfate II (core 2-linked), degradation product 7 + sulfate  (lysosome)
   Genes: GNS

69. MAR07464, EC 3.2.1.52
   H2O + keratan sulfate II (core 2-linked), degradation product 7 -> keratan sulfate II (core 2-linked), degradation product 8 + N-acetylglucosamine  (lysosome)
   Genes: HEXB or HEXD or HEXA

70. MAR07459, EC 3.2.1.52
   2 H2O + keratan sulfate II (core 2-linked), degradation product 3 -> H+ + keratan sulfate II (core 2-linked), degradation product 5 + N-acetylglucosamine + sulfate  (lysosome)
   Genes: HEXB or HEXD or HEXA

71. MAR07484, EC 3.1.6.4, 3.2.1.18, 3.2.1.23, 3.4.16.5
   H2O + keratan sulfate II (core 4-linked) -> keratan sulfate II (core 4-linked), degradation product 1 + N-acetylneuraminate  (lysosome)
   Genes: CTSA and GALNS and GLB1 and NEU1

72. MAR07485, EC 3.1.6.4, 3.2.1.18, 3.2.1.23, 3.4.16.5
   H2O + keratan sulfate II (core 4-linked), degradation product 1 -> H+ + keratan sulfate II (core 4-linked), degradation product 2 + sulfate  (lysosome)
   Genes: CTSA and GALNS and GLB1 and NEU1

73. MAR07486, EC 3.1.6.4, 3.2.1.18, 3.2.1.23, 3.4.16.5
   2 H2O + keratan sulfate II (core 4-linked), degradation product 2 -> 2 galactose + keratan sulfate II (core 4-linked), degradation product 3  (lysosome)
   Genes: CTSA and GALNS and GLB1 and NEU1

74. MAR07487, EC 3.1.6.14
   H2O + keratan sulfate II (core 4-linked), degradation product 3 -> H+ + keratan sulfate II (core 4-linked), degradation product 4 + sulfate  (lysosome)
   Genes: GNS

75. MAR07489, EC 3.2.1.52
   2 H2O + keratan sulfate II (core 4-linked), degradation product 4 -> keratan sulfate II (core 2-linked), degradation product 5 + 2 N-acetylglucosamine  (lysosome)
   Genes: HEXB or HEXD or HEXA

76. MAR07488, EC 3.2.1.52
   3 H2O + keratan sulfate II (core 4-linked), degradation product 3 -> H+ + keratan sulfate II (core 2-linked), degradation product 5 + 2 N-acetylglucosamine + sulfate  (lysosome)
   Genes: HEXB or HEXD or HEXA

Subsystem: Keratan sulfate degradation